One subsystem of AGORA2 Escherichia coli PA28, a genome-scale metabolic model of Escherichia coli PA28, version 2.01: 12 reactions and 11 genes.

1. 3-methyl-2-oxobutanoate hydroxymethyltransferase, EC 2.1.2.11
   3-methyl-2-oxobutanoate + H2O + 5,10-Methylenetetrahydrofolate -> 2-Dehydropantoate + 5,6,7,8-Tetrahydrofolate  (cytosol)
   Genes: 1005501.3.260.peg

2. 2-dehydropantoate 2-reductase, EC 1.1.1.169
   2-Dehydropantoate + H+ + NADPH -> NADP+ + (R)-Pantoate  (cytosol)
   Genes: 1005501.3.606.peg

3. pantothenate synthase, EC 6.3.2.1
   beta-alanine + ATP + (R)-Pantoate -> AMP + H+ + (R)-Pantothenate + Diphosphate  (cytosol)
   Genes: 1005501.3.259.peg

4. Pantothenate Kinase, EC 2.7.1.33
   ATP + (R)-Pantothenate -> D-4-Phosphopantothenate + ADP + H+  (cytosol)
   Genes: 1005501.3.4912_7.peg

5. Phosphopantothenate-Cysteine Ligase, EC 6.3.2.-, 6.3.2.5
   D-4-Phosphopantothenate + ATP + L-cysteine -> N-((R)-4-Phosphopantothenoyl)-L-cysteine + AMP + H+ + Diphosphate  (cytosol)
   Genes: ECPA28_RS03815

6. Phosphopantothenoylcysteine Decarboxylase, EC 4.1.1.36
   N-((R)-4-Phosphopantothenoyl)-L-cysteine + H+ -> CO2 + Pantetheine 4-phosphate  (cytosol)
   Genes: 1005501.3.4495.peg

7. Phosphopantetheine Adenylyltransferase (Ec 2.7.7.3)
   ATP + H+ + Pantetheine 4-phosphate -> Dephospho-CoA + Diphosphate  (cytosol)
   Genes: 1005501.3.4490_15.peg

8. Dephospho Coenzyme A Kinase, EC 2.7.1.24
   ATP + Dephospho-CoA -> ADP + CoA + H+  (cytosol)
   Genes: 1005501.3.228_12.peg

9. ATP:Pantothenate 4-Phosphotransferase, EC 2.7.1.33
   ATP + pantetheine <-> ADP + H+ + Pantetheine 4-phosphate  (cytosol)
   Genes: 1005501.3.4912_7.peg

10. (R)-4-Phosphopantothenate:L-Cysteine Ligase Ec:6.3.2.5
   D-4-Phosphopantothenate + CTP + L-cysteine -> N-((R)-4-Phosphopantothenoyl)-L-cysteine + CMP + H+ + Diphosphate  (cytosol)
   Genes: 1005501.3.4495.peg

11. acyl-carrier protein synthase, EC 2.7.8.7
   apoprotein + CoA -> acyl carrier protein + H+ + adenosine 3,5-bismonophosphate(4-)  (cytosol)
   Genes: ECPA28_RS18900 or ECPA28_RS09025

12. [acyl-carrier-protein] phosphodiesterase, EC 3.1.4.14
   acyl carrier protein + H2O -> apoprotein + H+ + Pantetheine 4-phosphate  (cytosol)
   Genes: ECPA28_RS22495

Subsystem: CoA synthesis